erythritol biosynthesis I in an organism or community that the file does not name
Subsystem of L_lactis_3A (DriesClose/Validation-PaRMMoSaHN), a genome-scale metabolic model of an organism or community that the file does not name. It holds 4 reactions and 4 genes.

- NADP + Ethanol <=> H+ + NADPH + Acetaldehyde in the cytosol. Ethanol:NADP+ oxidoreductase (EC 1.1.1.2), encoded by EABAIN_11850.
- NADP + Glycerol <=> H+ + NADPH + D-Glyceraldehyde in the cytosol. Glycerol:NADP+ oxidoreductase (EC 1.1.1.2), encoded by EABAIN_01540 or EABAIN_01890 or EABAIN_10490 or EABAIN_11850.
- NADP + Tryptophol <=> H+ + NADPH + Indoleacetaldehyde in the cytosol. indole-3-ethanol:NADP+ oxidoreductase (EC 1.1.1.2), encoded by EABAIN_11850.
- NADP + 6-Hydroxyhexanoate <=> H+ + NADPH + 6-Oxohexanoate in the cytosol. 6-Hydroxyhexanoate:NADP+ oxidoreductase (EC 1.1.1.2), encoded by EABAIN_11850.